One subsystem of GCF_964248735.1 (pascalaldo/bigg_models_data), a genome-scale metabolic model of an organism or community that the file does not name: 8 reactions and 17 genes.
The model file names no subsystems; reactions are grouped by the subsystem or pathway that their identifiers have in BiGG, VMH, KEGG or MetaCyc, so a group may be only a fragment of its pathway.

1. ATP synthase (four protons for one ATP) (periplasm), EC 3.6.3.14
   ADP [cytosol] + 4 H+ [periplasm] + Phosphate [cytosol] <-> ATP [cytosol] + H2O [cytosol] + 3 H+ [cytosol]
   Genes: CLOINNGCF_964248735_18515 or (CLOINNGCF_964248735_18510 and CLOINNGCF_964248735_18515)

2. Calcium transport via ABC system, EC 3.6.3.8
   ATP [cytosol] + Calcium [extracellular space] + H2O [cytosol] -> ADP [cytosol] + Calcium [cytosol] + H+ [cytosol] + Phosphate [cytosol]
   Genes: CLOINNGCF_964248735_08720 or CLOINNGCF_964248735_12445

3. Nitrate reductase (Ubiquinol-8)
   2 H+ [cytosol] + Nitrate [cytosol] + Ubiquinol-8 [cytosol] -> H2O [cytosol] + 2 H+ [extracellular space] + Nitrite [cytosol] + Ubiquinone-8 [cytosol]

4. Nitrite Reductase (NADH), EC 1.7.1.15, 1.7.1.4
   5 H+ + 3 NADH + Nitrite -> 2 H2O + 3 NAD+ + Ammonium  (cytosol)
   Genes: CLOINNGCF_964248735_02740 or CLOINNGCF_964248735_11480

5. Thioredoxin reductase (NADPH), EC 1.6.4.5, 1.8.1.9
   H+ + NADPH + Oxidized thioredoxin -> NADP+ + Reduced thioredoxin  (cytosol)
   Genes: CLOINNGCF_964248735_02160 or CLOINNGCF_964248735_08050 or CLOINNGCF_964248735_08055 or CLOINNGCF_964248735_08335 or CLOINNGCF_964248735_12285 or CLOINNGCF_964248735_14630 or CLOINNGCF_964248735_18675 or CLOINNGCF_964248735_19925 or CLOINNGCF_964248735_19930

6. Cytochrome oxidase bd (menaquinol-8: 2 protons) (periplasm)
   2 H+ [cytosol] + Menaquinol 8 [cytosol] + 0.5 O2 [cytosol] -> H2O [cytosol] + 2 H+ [periplasm] + Menaquinone 8 [cytosol]
   Genes: CLOINNGCF_964248735_17545

7. NADPH Quinone Reductase (Menaquinone-8)
   H+ + Menaquinone 8 + NADPH -> Menaquinol 8 + NADP+  (cytosol)
   Genes: CLOINNGCF_964248735_07075

8. Quinol monooxygenase (menaquinol 8)
   Menaquinol 8 + 2 O2 -> 2 H+ + Menaquinone 8 + 2 Superoxide anion  (cytosol)

Subsystem: Oxidative Phosphorylation